Geraniol degradation in Clostridium butyricum
Subsystem of Clostridium_butyricum_strain_KNU-L09_SEED_model (Waschina/gapseqEval), a genome-scale metabolic model of Clostridium butyricum. It holds 4 reactions and 2 genes.
The model file names no subsystems; reactions are grouped by the subsystem or pathway that their identifiers have in BiGG, VMH, KEGG or MetaCyc, so a group may be only a fragment of its pathway.

- H2O + NAD + Geranial <-> NADH + 2 H+ + Geranic acid in the cytosol_0. rxn07875 (EC 1.2.1.-, 1.2.1.86), encoded by fig|1492.48.peg.2329.
- 3-Hydroxy-3-(4-methylpent-3-en-1-yl)glutaryl-CoA <-> Acetate + 7-Methyl-3-oxo-6-octenoyl-CoA in the cytosol_0. 3 hydroxy 3 4 methylpent 3 en 1 ylglutaryl CoA acetate lyase 7 methyl 3 oxooct 6 enoyl CoA forming (EC 4.1.3.26, 4.1.3.4), encoded by fig|1492.48.peg.3244.
- H2O + NAD + (R)-(+)-Citronellal <-> NADH + 2 H+ + Citronellate in the cytosol_0. rxn07876 (EC 1.2.1.-), encoded by fig|1492.48.peg.2329.
- H2O + NAD + (S)-(-)-Citronellal <-> NADH + 2 H+ + Citronellate in the cytosol_0. rxn07885 (EC 1.2.1.-), encoded by fig|1492.48.peg.2329.